Biotin metabolism in Clostridium botulinum A str ATCC 19397
Subsystem of AGORA2 Clostridium botulinum A str ATCC 19397, a genome-scale metabolic model of Clostridium botulinum A str ATCC 19397, version 2.01. It holds 4 reactions and 6 genes.

1. biotin-carboxyl-carrier-protein:carbon-dioxide ligase (ADP-forming) (BTNCLi)
   Holocarboxylase (biotin covalent bound to Lys residue of apoC) + ATP + Bicarbonate -> ADP + Carboxybiotin-carboxyl-carrier protein + proton + hydrogenphosphate  (cytosol)
   Genes: (g.1488.peg.2628) and (g.1488.peg.948) and (g.1488.peg.2764)

2. Biotinidase (Biotin) (BTND1), EC 3.5.1.12
   Biocytin + Water -> Biotin + L-lysine  (cytosol)
   Genes: g.1488.peg.1573

3. dethiobiotin synthase (DBTS), EC 6.3.3.3
   ATP + Carbon dioxide + 7,8-Diaminononanoate -> ADP + Dethiobiotin + 3 proton + hydrogenphosphate  (cytosol)
   Genes: 441770.6.2122.peg

4. Biotin synthase (BTS4), EC 2.8.1.6
   S-Adenosyl-L-methionine + Dethiobiotin + Sulfur -> Biotin + 5-Deoxyadenosine + proton + L-methionine  (cytosol)
   Genes: 441770.6.2123.peg